One subsystem of Path2Models BMID000000141366, a genome-scale metabolic model of Staphylococcus saprophyticus subsp. saprophyticus (strain ATCC 15305 / DSM 20229): 5 reactions and 4 genes.
The model assigns no subsystems; reactions are grouped by the KEGG pathway of their KEGG reaction, so a group may be only a fragment of its pathway. Arrows are two-way because the pipeline did not curate directions.

reaction | equation | compartment | EC | gene rule | PMID
5,10-Methylenetetrahydrofolate:glycine hydroxymethyltransferase | (6R)-5,10-methylenetetrahydrofolate + H2O + glycine ⇌ L-serine + (6S)-5,6,7,8-tetrahydrofolate | intracellular | 2.1.2.1 | glyA [SSP0771] or gcvT [SSP1218] | -
(5-Glutamyl)-peptide:amino-acid 5-glutamyltransferase | H2O + gamma-Glutamyl-beta-cyanoalanine ⇌ H(+) + 3-cyano-L-alaninate + L-glutamate | intracellular | 2.3.2.2 | SSP_RS01705 [SSP0352] | -
gamma-Glutamyl-beta-aminopropiononitrile amidohydrolase | H2O + gamma-glutamyl-beta-aminopropiononitrile ⇌ β-aminopropionitrile + L-glutamate | intracellular | 2.3.2.2 | SSP_RS01705 [SSP0352] | -
L-Asparagine amidohydrolase | NH4(+) + L-aspartate(1-) ⇌ L-asparagine zwitterion + H2O | intracellular | 3.5.1.1, 3.5.1.38, 3.5.5.4 | SSP_RS06455 [SSP1268] | -
L-aspartate:ammonia ligase (AMP-forming) | H(+) + diphosphate(3-) + AMP + L-asparagine zwitterion ⇌ NH4(+) + ATP + L-aspartate(1-) | intracellular | 6.3.1.1, 6.3.5.4 | SSP_RS06455 [SSP1268] | -

Subsystem: Cyanoamino acid metabolism